One subsystem of Genome-scale model of Yarrowia lipolytica W29 (yhong075-sketch/iyali26_gem), a genome-scale metabolic model of Yarrowia lipolytica: 5 reactions.

1. complex sphingolipid transport
   complex sphingolipid [Golgi apparatus] ⇌ complex sphingolipid [cytoplasm]

2. GDP transport
   GDP [Golgi apparatus] ⇌ GDP [cytoplasm]
   Rhea 76219, 76220; MetaNetX MNXR188105

3. GDP-alpha-D-mannose transport
   GDP-alpha-D-mannose [cytoplasm] ⇌ GDP-alpha-D-mannose [Golgi apparatus]
   MetaNetX MNXR131177

4. H+ diffusion
   H+_p+1 [Golgi apparatus] → H+_p+1 [cytoplasm]
   MetaNetX MNXR02

5. water diffusion
   H2O [cytoplasm] ⇌ H2O [Golgi apparatus]

Subsystem: Transport, Golgi